Transport, periplasmatic in Pseudomonas sp HPB0071 (part 2 of 2)
Subsystem of AGORA2 Pseudomonas sp HPB0071, a genome-scale metabolic model of Pseudomonas sp HPB0071, version 2.01. It holds 280 reactions.
Reactions are grouped by the subsystem they have in other AGORA2 strains.

- H2O [periplasm] <=> H2O [cytoplasm]. H2O Transport via Diffusion, periplasmatic, no gene assigned.
- Malonate [extracellular] <=> Malonate [periplasm]. Malonate diffusion extracellular to periplasm, no gene assigned.
- Malonate [periplasm] + Sodium [periplasm] <=> Malonate [cytoplasm] + Sodium [cytoplasm]. Transport of malonate [extraorganism-cytosol](secondary symport), periplasmatic, no gene assigned.
- Hexadecanoate (n-C16:0) [extracellular] <=> Hexadecanoate (n-C16:0) [periplasm]. Hexadecanoate (n-C16:0) diffusion extracellular to periplasm, no gene assigned.
- H+ [periplasm] + Hexadecanoate (n-C16:0) [periplasm] => H+ [cytoplasm] + Hexadecanoate (n-C16:0) [cytoplasm]. Hexadecanoate transport via proton symport, periplasmatic, no gene assigned.
- hexanesulfonate [extracellular] <=> hexanesulfonate [periplasm]. hexanesulfonate diffusion extracellular to periplasm, no gene assigned.
- ATP [cytoplasm] + H2O [cytoplasm] + hexanesulfonate [periplasm] => ADP [cytoplasm] + H+ [cytoplasm] + hexanesulfonate [cytoplasm] + phosphate [cytoplasm]. hexanesulfonate transport via ABC system, periplasmatic, no gene assigned.
- ATP [cytoplasm] + H2O [cytoplasm] + Hg2+ [cytoplasm] => ADP [cytoplasm] + H+ [cytoplasm] + Hg2+ [periplasm] + phosphate [cytoplasm]. Mercury (Hg+2) ABC transporter, periplasmatic, no gene assigned.
- Hg2+ [extracellular] <=> Hg2+ [periplasm]. Hg2+ diffusion extracellular to periplasm, no gene assigned.
- L-histidine [extracellular] <=> L-histidine [periplasm]. L-histidine diffusion extracellular to periplasm, no gene assigned.
- ATP [cytoplasm] + H2O [cytoplasm] + L-histidine [periplasm] => ADP [cytoplasm] + H+ [cytoplasm] + L-histidine [cytoplasm] + phosphate [cytoplasm]. L-histidine transport via ABC system, periplasmatic (EC 3.6.3.21), no gene assigned.
- H+ [extracellular] <=> H+ [periplasm]. proton diffusion extracellular to periplasm, no gene assigned.
- L-isoleucine [extracellular] <=> L-isoleucine [periplasm]. L-isoleucine diffusion extracellular to periplasm, no gene assigned.
- ATP [cytoplasm] + H2O [cytoplasm] + L-isoleucine [periplasm] => ADP [cytoplasm] + H+ [cytoplasm] + L-isoleucine [cytoplasm] + phosphate [cytoplasm]. L-isoleucine transport via ABC system, periplasmatic, no gene assigned.
- myo-inositol [extracellular] <=> myo-inositol [periplasm]. myo-inositol diffusion extracellular to periplasm, no gene assigned.
- H+ [periplasm] + myo-inositol [periplasm] <=> H+ [cytoplasm] + myo-inositol [cytoplasm]. Transport of Inositol via Proton Symport, periplasmatic, no gene assigned.
- Inosine [extracellular] <=> Inosine [periplasm]. Inosine diffusion extracellular to periplasm, no gene assigned.
- H+ [periplasm] + Inosine [periplasm] <=> H+ [cytoplasm] + Inosine [cytoplasm]. Inosine Transport in via Proton Symport, Reversible, periplasmatic, no gene assigned.
- Isethionic acid [extracellular] <=> Isethionic acid [periplasm]. Isethionic acid diffusion extracellular to periplasm, no gene assigned.
- ATP [cytoplasm] + H2O [cytoplasm] + Isethionic acid [periplasm] => ADP [cytoplasm] + H+ [cytoplasm] + Isethionic acid [cytoplasm] + phosphate [cytoplasm]. isethionate transport via ABC system, periplasmatic, no gene assigned.
- potassium [extracellular] <=> potassium [periplasm]. potassium diffusion extracellular to periplasm, no gene assigned.
- ATP [cytoplasm] + H2O [cytoplasm] + potassium [periplasm] => ADP [cytoplasm] + H+ [cytoplasm] + potassium [cytoplasm] + phosphate [cytoplasm]. Potassium ABC transporter, periplasmatic (EC 3.6.3.10, 3.6.3.12), no gene assigned.
- H+ [periplasm] + potassium [periplasm] => H+ [cytoplasm] + potassium [cytoplasm]. potassium irreversible transport  via proton symport, periplasmatic, no gene assigned.
- D-lactate [extracellular] <=> D-lactate [periplasm]. D-lactate diffusion extracellular to periplasm, no gene assigned.
- H+ [periplasm] + D-lactate [periplasm] <=> H+ [cytoplasm] + D-lactate [cytoplasm]. D-Lactate Transport via Proton Symport, periplasmatic, no gene assigned.
- L-lactate [extracellular] <=> L-lactate [periplasm]. L-lactate diffusion extracellular to periplasm, no gene assigned.
- H+ [periplasm] + L-lactate [periplasm] <=> H+ [cytoplasm] + L-lactate [cytoplasm]. L-Lactate Reversible Transport via Proton Symport, periplasmatic, no gene assigned.
- L-leucine [extracellular] <=> L-leucine [periplasm]. L-leucine diffusion extracellular to periplasm, no gene assigned.
- ATP [cytoplasm] + H2O [cytoplasm] + L-leucine [periplasm] => ADP [cytoplasm] + H+ [cytoplasm] + L-leucine [cytoplasm] + phosphate [cytoplasm]. L-leucine transport via ABC system, periplasmatic, no gene assigned.
- L-lysine [extracellular] <=> L-lysine [periplasm]. L-lysine diffusion extracellular to periplasm, no gene assigned.
- ATP [cytoplasm] + H2O [cytoplasm] + L-lysine [periplasm] => ADP [cytoplasm] + H+ [cytoplasm] + L-lysine [cytoplasm] + phosphate [cytoplasm]. L-lysine transport via ABC system, periplasmatic (EC 3.6.3.21), no gene assigned.
- H+ [periplasm] + L-lysine [periplasm] <=> H+ [cytoplasm] + L-lysine [cytoplasm]. L-lysine reversible transport via proton symport, periplasmatic, no gene assigned.
- H+ [periplasm] + L-lysine [cytoplasm] => H+ [cytoplasm] + L-lysine [periplasm]. L-lysine transport out via proton antiport (cytoplasm to extracellular), periplasmatic, no gene assigned.
- Maltose [extracellular] <=> Maltose [periplasm]. Maltose diffusion extracellular to periplasm, no gene assigned.
- ATP [cytoplasm] + H2O [cytoplasm] + Maltose [periplasm] => ADP [cytoplasm] + H+ [cytoplasm] + Maltose [cytoplasm] + phosphate [cytoplasm]. maltose transport via ABC system, periplasmatic (EC 3.6.3.19), no gene assigned.
- Maltose [periplasm] + Phosphoenolpyruvate [cytoplasm] => Maltose 6-phosphate [cytoplasm] + Pyruvate [cytoplasm]. maltose transport via PEP:Pyr PTS, periplasmatic, no gene assigned.
- D-Malate [extracellular] <=> D-Malate [periplasm]. D-malate diffusion extracellular to periplasm, no gene assigned.
- H+ [periplasm] + D-Malate [periplasm] <=> H+ [cytoplasm] + D-Malate [cytoplasm]. D-malate reversible transport via proton symport, periplasmatic, no gene assigned.
- D-Mannose [extracellular] <=> D-Mannose [periplasm]. D-Mannose diffusion extracellular to periplasm, no gene assigned.
- D-Mannose [periplasm] + Phosphoenolpyruvate [cytoplasm] => D-Mannose 6-phosphate [cytoplasm] + Pyruvate [cytoplasm]. D-mannose transport via PEP:Pyr PTS, periplasmatic, no gene assigned.
- L-methionine-R-sulfoxide [extracellular] <=> L-methionine-R-sulfoxide [periplasm]. L-methionine-R-sulfoxide diffusion extracellular to periplasm, no gene assigned.
- ATP [cytoplasm] + H2O [cytoplasm] + L-methionine-R-sulfoxide [periplasm] => ADP [cytoplasm] + H+ [cytoplasm] + L-methionine-R-sulfoxide [cytoplasm] + phosphate [cytoplasm]. L-methionine R-oxide transport via ABC system, periplasmatic, no gene assigned.
- L-Methionine Sulfoxide [extracellular] <=> L-Methionine Sulfoxide [periplasm]. L-Methionine Sulfoxide diffusion extracellular to periplasm, no gene assigned.
- ATP [cytoplasm] + H2O [cytoplasm] + L-Methionine Sulfoxide [periplasm] => ADP [cytoplasm] + H+ [cytoplasm] + L-Methionine Sulfoxide [cytoplasm] + phosphate [cytoplasm]. L-methionine S-oxide transport via ABC system, periplasmatic, no gene assigned.
- D-Methionine [extracellular] <=> D-Methionine [periplasm]. D-Methionine diffusion extracellular to periplasm, no gene assigned.
- ATP [cytoplasm] + H2O [cytoplasm] + D-Methionine [periplasm] => ADP [cytoplasm] + H+ [cytoplasm] + D-Methionine [cytoplasm] + phosphate [cytoplasm]. D-methionine transport via ABC system, periplasmatic, no gene assigned.
- L-methionine [extracellular] <=> L-methionine [periplasm]. L-methionine diffusion extracellular to periplasm, no gene assigned.
- ATP [cytoplasm] + H2O [cytoplasm] + L-methionine [periplasm] => ADP [cytoplasm] + H+ [cytoplasm] + L-methionine [cytoplasm] + phosphate [cytoplasm]. L-methionine transport via ABC system, periplasmatic, no gene assigned.
- magnesium [extracellular] <=> magnesium [periplasm]. magnesium diffusion extracellular to periplasm, no gene assigned.
- ATP [cytoplasm] + H2O [cytoplasm] + magnesium [periplasm] => ADP [cytoplasm] + H+ [cytoplasm] + magnesium [cytoplasm] + phosphate [cytoplasm]. magnesium transport via ABC system, periplasmatic, no gene assigned.
- magnesium [cytoplasm] <=> magnesium [periplasm]. magnesium transport in/out via permease (no H+), periplasmatic, no gene assigned.
- Mn2+ [extracellular] <=> Mn2+ [periplasm]. Mn2+ diffusion extracellular to periplasm, no gene assigned.
- H+ [periplasm] + Mn2+ [periplasm] => H+ [cytoplasm] + Mn2+ [cytoplasm]. manganese transport in via proton symport, periplasmatic, no gene assigned.
- D-Mannitol [extracellular] <=> D-Mannitol [periplasm]. D-Mannitol diffusion extracellular to periplasm, no gene assigned.
- D-Mannitol [periplasm] + Phosphoenolpyruvate [cytoplasm] => D-Mannitol 1-phosphate [cytoplasm] + Pyruvate [cytoplasm]. mannitol transport via PEP:Pyr PTS, periplasmatic, no gene assigned.
- methanesulfonate [extracellular] <=> methanesulfonate [periplasm]. methanesulfonate diffusion extracellular to periplasm, no gene assigned.
- ATP [cytoplasm] + H2O [cytoplasm] + methanesulfonate [periplasm] => ADP [cytoplasm] + H+ [cytoplasm] + methanesulfonate [cytoplasm] + phosphate [cytoplasm]. methanesulfonate transport via ABC system (periplasm), periplasmatic, no gene assigned.
- Sodium [extracellular] <=> Sodium [periplasm]. Sodium diffusion extracellular to periplasm, no gene assigned.
- H+ [periplasm] + Sodium [cytoplasm] <=> H+ [cytoplasm] + Sodium [periplasm]. Sodium Proton Antiporter (H:Na Is 1:1), periplasmatic, no gene assigned.
- Ammonium [periplasm] <=> Ammonium [cytoplasm]. Transport of Ammonium ion, periplasmatic, no gene assigned.
- Ammonium [extracellular] <=> Ammonium [periplasm]. Ammonium diffusion extracellular to periplasm, no gene assigned.
- nickel [extracellular] <=> nickel [periplasm]. nickel diffusion extracellular to periplasm, no gene assigned.
- ATP [cytoplasm] + H2O [cytoplasm] + nickel [periplasm] => ADP [cytoplasm] + H+ [cytoplasm] + nickel [cytoplasm] + phosphate [cytoplasm]. nickel transport via ABC system, periplasmatic, no gene assigned.
- NMN [extracellular] <=> NMN [periplasm]. NMN diffusion extracellular to periplasm, no gene assigned.
- NMN [periplasm] => NMN [cytoplasm]. NMN permease, periplasmatic, no gene assigned.
- Nitrite [extracellular] <=> Nitrite [periplasm]. Nitrite diffusion extracellular to periplasm, no gene assigned.
- H+ [periplasm] + Nitrite [periplasm] <=> H+ [cytoplasm] + Nitrite [cytoplasm]. nitrite transport in via proton symport, reversible, periplasmatic, no gene assigned.
- Nitrate [extracellular] <=> Nitrate [periplasm]. Nitrate diffusion extracellular to periplasm, no gene assigned.
- H+ [periplasm] + Nitrate [periplasm] => H+ [cytoplasm] + Nitrate [cytoplasm]. nitrate transport in via proton symport, periplasmatic, no gene assigned.
- O2 [periplasm] => O2 [cytoplasm]. O2 transport in via diffusion, periplasmatic, no gene assigned.
- O2 [extracellular] <=> O2 [periplasm]. O2 diffusion extracellular to periplasm, no gene assigned.
- octadecanoate (n-C18:0) [extracellular] <=> octadecanoate (n-C18:0) [periplasm]. octadecanoate (n-C18:0) diffusion extracellular to periplasm, no gene assigned.
- H+ [periplasm] + octadecanoate (n-C18:0) [periplasm] => H+ [cytoplasm] + octadecanoate (n-C18:0) [cytoplasm]. Octadecanoate transport via proton symport, periplasmatic, no gene assigned.
- oxalate(2-) [extracellular] <=> oxalate(2-) [periplasm]. oxalate(2-) diffusion extracellular to periplasm, no gene assigned.
- Lead [extracellular] <=> Lead [periplasm]. Lead diffusion extracellular to periplasm, no gene assigned.
- ATP [cytoplasm] + H2O [cytoplasm] + Lead [cytoplasm] => ADP [cytoplasm] + H+ [cytoplasm] + Lead [periplasm] + phosphate [cytoplasm]. Lead (Pb+2) ABC transporter, periplasmatic, no gene assigned.
- Protoheme [extracellular] <=> Protoheme [periplasm]. Protoheme diffusion extracellular to periplasm, no gene assigned.
- ATP [cytoplasm] + H2O [cytoplasm] + Protoheme [periplasm] => ADP [cytoplasm] + H+ [cytoplasm] + Protoheme [cytoplasm] + phosphate [cytoplasm]. Heme transport via ABC system, periplasmatic, no gene assigned.
- L-phenylalanine [extracellular] <=> L-phenylalanine [periplasm]. L-phenylalanine diffusion extracellular to periplasm, no gene assigned.
- H+ [periplasm] + L-phenylalanine [periplasm] <=> H+ [cytoplasm] + L-phenylalanine [cytoplasm]. L-phenylalanine reversible transport via proton symport, periplasmatic, no gene assigned.
- ATP [cytoplasm] + H2O [cytoplasm] + phosphate [periplasm] => ADP [cytoplasm] + H+ [cytoplasm] + 2 phosphate [cytoplasm]. phosphate transport via ABC system, periplasmatic, no gene assigned.
- H+ [periplasm] + phosphate [periplasm] => H+ [cytoplasm] + phosphate [cytoplasm]. PIt6b irreversible, periplasmatic, no gene assigned.
- 3 Sodium [periplasm] + phosphate [periplasm] => 3 Sodium [cytoplasm] + phosphate [cytoplasm]. PIt7ir, periplasmatic, no gene assigned.
- phosphate [extracellular] <=> phosphate [periplasm]. hydrogenphosphate diffusion extracellular to periplasm, no gene assigned.
- (R)-Pantothenate [extracellular] <=> (R)-Pantothenate [periplasm]. (R)-Pantothenate diffusion extracellular to periplasm, no gene assigned.
- H+ [periplasm] + (R)-Pantothenate [periplasm] <=> H+ [cytoplasm] + (R)-Pantothenate [cytoplasm]. Pantothenate reversible transport via proton symport, periplasmatic, no gene assigned.
- H+ [cytoplasm] + Diphosphate [cytoplasm] => H+ [periplasm] + Diphosphate [periplasm]. Diphosphate export via proton symport, periplasmatic, no gene assigned.
- Diphosphate [extracellular] <=> Diphosphate [periplasm]. Diphosphate diffusion extracellular to periplasm, no gene assigned.
- ATP [cytoplasm] + H2O [cytoplasm] + Phosphonate [periplasm] <=> ADP [cytoplasm] + H+ [cytoplasm] + phosphate [cytoplasm] + Phosphonate [cytoplasm]. phosphonate transport via ABC system, periplasmatic, no gene assigned.
- L-proline [extracellular] <=> L-proline [periplasm]. L-proline diffusion extracellular to periplasm, no gene assigned.
- L-proline [periplasm] <=> L-proline [cytoplasm]. Transport of Proline via Pat4, periplasmatic, no gene assigned.
- ATP [cytoplasm] + H2O [cytoplasm] + L-proline [periplasm] => ADP [cytoplasm] + H+ [cytoplasm] + phosphate [cytoplasm] + L-proline [cytoplasm]. L-proline transport via ABC system, periplasmatic, no gene assigned.
- H+ [periplasm] + L-proline [periplasm] => H+ [cytoplasm] + L-proline [cytoplasm]. L proline transport in via proton symport, periplasmatic, no gene assigned.
- Sodium [periplasm] + L-proline [periplasm] => Sodium [cytoplasm] + L-proline [cytoplasm]. Na+/Proline-L Symporter, periplasmatic, no gene assigned.
- Putrescine [extracellular] <=> Putrescine [periplasm]. Putrescine diffusion extracellular to periplasm, no gene assigned.
- ATP [cytoplasm] + H2O [cytoplasm] + Putrescine [periplasm] => ADP [cytoplasm] + H+ [cytoplasm] + phosphate [cytoplasm] + Putrescine [cytoplasm]. Putrescine-ABC transport, periplasmatic (EC 3.6.3.31), no gene assigned.
- Riboflavin [extracellular] <=> Riboflavin [periplasm]. Riboflavin diffusion extracellular to periplasm, no gene assigned.
- H+ [periplasm] + Riboflavin [periplasm] <=> H+ [cytoplasm] + Riboflavin [cytoplasm]. riboflavin transport in via proton symport reversible, periplasmatic, no gene assigned.
- D-ribose [extracellular] <=> D-ribose [periplasm]. D-ribose diffusion extracellular to periplasm, no gene assigned.
- ATP [cytoplasm] + H2O [cytoplasm] + D-ribose [periplasm] => ADP [cytoplasm] + H+ [cytoplasm] + phosphate [cytoplasm] + D-ribose [cytoplasm]. D-ribose transport via ABC system, periplasmatic (EC 3.6.3.17), no gene assigned.
- Salicin [extracellular] <=> Salicin [periplasm]. Salicin diffusion extracellular to periplasm, no gene assigned.
- Phosphoenolpyruvate [cytoplasm] + Salicin [periplasm] => Pyruvate [cytoplasm] + Salicin 6-phosphate [cytoplasm]. salicin transport via PEP:Pyr PTS, periplasmatic, no gene assigned.
- D-glucitol [extracellular] <=> D-glucitol [periplasm]. D-glucitol diffusion extracellular to periplasm, no gene assigned.
- Phosphoenolpyruvate [cytoplasm] + D-glucitol [periplasm] => Pyruvate [cytoplasm] + D-Sorbitol 6-phosphate [cytoplasm]. D sorbitol transport via PEPPyr PTS, periplasmatic, no gene assigned.
- Siroheme [extracellular] <=> Siroheme [periplasm]. Siroheme diffusion extracellular to periplasm, no gene assigned.
- ATP [cytoplasm] + H2O [cytoplasm] + Siroheme [periplasm] => ADP [cytoplasm] + H+ [cytoplasm] + phosphate [cytoplasm] + Siroheme [cytoplasm]. Siroheme transport via ABC system, periplasmatic, no gene assigned.
- H+ [periplasm] + Shikimate [periplasm] <=> H+ [cytoplasm] + Shikimate [cytoplasm]. shikimate transport in via proton symport, periplasmatic, no gene assigned.
- sulfate [extracellular] <=> sulfate [periplasm]. sulfate diffusion extracellular to periplasm, no gene assigned.
- H+ [periplasm] + sulfate [periplasm] <=> H+ [cytoplasm] + sulfate [cytoplasm]. sulfate transport in via proton symport, periplasmatic, no gene assigned.
- ATP [cytoplasm] + H2O [cytoplasm] + sulfate [periplasm] => ADP [cytoplasm] + H+ [cytoplasm] + phosphate [cytoplasm] + sulfate [cytoplasm]. sulfate transport via ABC system, periplasmatic (EC 3.6.3.25), no gene assigned.
- Spermidine [extracellular] <=> Spermidine [periplasm]. Spermidine diffusion extracellular to periplasm, no gene assigned.
- ATP [cytoplasm] + H2O [cytoplasm] + Spermidine [periplasm] => ADP [cytoplasm] + H+ [cytoplasm] + phosphate [cytoplasm] + Spermidine [cytoplasm]. spermidine transport via ABC system, periplasmatic (EC 3.6.3.31), no gene assigned.
- Sucrose [extracellular] <=> Sucrose [periplasm]. Sucrose diffusion extracellular to periplasm, no gene assigned.
- Phosphoenolpyruvate [cytoplasm] + Sucrose [periplasm] => Pyruvate [cytoplasm] + Sucrose 6-phosphate [cytoplasm]. sucrose transport via PEP:Pyr PTS, periplasmatic, no gene assigned.
- sulfoacetate [extracellular] <=> sulfoacetate [periplasm]. sulfoacetate diffusion extracellular to periplasm, no gene assigned.
- ATP [cytoplasm] + H2O [cytoplasm] + sulfoacetate [periplasm] => ADP [cytoplasm] + H+ [cytoplasm] + phosphate [cytoplasm] + sulfoacetate [cytoplasm]. sulfoacetate transport via ABC system, periplasmatic, no gene assigned.
- Thiamin [extracellular] <=> Thiamin [periplasm]. Thiamin diffusion extracellular to periplasm, no gene assigned.
- H+ [cytoplasm] + Thiamin [periplasm] <=> H+ [periplasm] + Thiamin [cytoplasm]. Thiamine Transport in via Proton Antiport, periplasmatic, no gene assigned.
- Thymidine [extracellular] <=> Thymidine [periplasm]. Thymidine diffusion extracellular to periplasm, no gene assigned.
- H+ [periplasm] + Thymidine [periplasm] <=> H+ [cytoplasm] + Thymidine [cytoplasm]. Thymidine Transport in via Proton Symport Reversible, periplasmatic, no gene assigned.
- Trehalose [extracellular] <=> Trehalose [periplasm]. Trehalose diffusion extracellular to periplasm, no gene assigned.
- Phosphoenolpyruvate [cytoplasm] + Trehalose [periplasm] => Pyruvate [cytoplasm] + alpha,alpha-Trehalose 6-phosphate [cytoplasm]. trehalose transport via PEP:Pyr PTS, periplasmatic (EC 2.7.1.69), no gene assigned.
- L-tryptophan [extracellular] <=> L-tryptophan [periplasm]. L-tryptophan diffusion extracellular to periplasm, no gene assigned.
- H+ [periplasm] + L-tryptophan [periplasm] <=> H+ [cytoplasm] + L-tryptophan [cytoplasm]. L-tryptophan reversible transport via proton symport, periplasmatic, no gene assigned.
- thiosulfate(2-) [extracellular] <=> thiosulfate(2-) [periplasm]. thiosulfate(2-) diffusion extracellular to periplasm, no gene assigned.
- ATP [cytoplasm] + H2O [cytoplasm] + thiosulfate(2-) [periplasm] => ADP [cytoplasm] + H+ [cytoplasm] + phosphate [cytoplasm] + thiosulfate(2-) [cytoplasm]. thiosulfate transport via ABC system, periplasmatic (EC 3.6.3.25), no gene assigned.
- tetradecanoate (n-C14:0) [extracellular] <=> tetradecanoate (n-C14:0) [periplasm]. tetradecanoate (n-C14:0) diffusion extracellular to periplasm, no gene assigned.
- H+ [periplasm] + tetradecanoate (n-C14:0) [periplasm] => H+ [cytoplasm] + tetradecanoate (n-C14:0) [cytoplasm]. Tetradecanoate transport via proton symport, periplasmatic, no gene assigned.
- L-tyrosine [extracellular] <=> L-tyrosine [periplasm]. L-tyrosine diffusion extracellular to periplasm, no gene assigned.
- H+ [periplasm] + L-tyrosine [periplasm] <=> H+ [cytoplasm] + L-tyrosine [cytoplasm]. L-tyrosine reversible transport via proton symport, periplasmatic, no gene assigned.
- uracil [extracellular] <=> uracil [periplasm]. uracil diffusion extracellular to periplasm, no gene assigned.
- H+ [periplasm] + uracil [periplasm] => H+ [cytoplasm] + uracil [cytoplasm]. uracil transport in via proton symport, periplasmatic, no gene assigned.
- Uridine [extracellular] <=> Uridine [periplasm]. Uridine diffusion extracellular to periplasm, no gene assigned.
- H+ [periplasm] + Uridine [periplasm] <=> H+ [cytoplasm] + Uridine [cytoplasm]. Uridine Transport in via Proton Symport Reversible, periplasmatic, no gene assigned.
- L-valine [extracellular] <=> L-valine [periplasm]. L-valine diffusion extracellular to periplasm, no gene assigned.
- ATP [cytoplasm] + H2O [cytoplasm] + L-valine [periplasm] => ADP [cytoplasm] + H+ [cytoplasm] + phosphate [cytoplasm] + L-valine [cytoplasm]. L-valine transport via ABC system, periplasmatic, no gene assigned.
- Xanthine [extracellular] <=> Xanthine [periplasm]. Xanthine diffusion extracellular to periplasm, no gene assigned.
- H+ [periplasm] + Xanthine [periplasm] => H+ [cytoplasm] + Xanthine [cytoplasm]. xanthine transport in via proton symport, periplasmatic, no gene assigned.
- aldehydo-D-xylose [extracellular] <=> aldehydo-D-xylose [periplasm]. aldehydo-D-xylose diffusion extracellular to periplasm, no gene assigned.
- aldehydo-D-xylose [periplasm] <=> aldehydo-D-xylose [cytoplasm]. D-Xylose Reversible Transport, periplasmatic, no gene assigned.